Path2Models BMID000000140373: Cyanoamino acid metabolism
Organism: Thermoplasma acidophilum (strain ATCC 25905 / DSM 1728 / JCM 9062 / NBRC 15155 / AMRC-C165)
5 reactions and 6 genes.
The model assigns no subsystems; reactions are grouped by the KEGG pathway of their KEGG reaction, so a group may be only a fragment of its pathway. Arrows are two-way because the pipeline did not curate directions.

- (6R)-5,10-methylenetetrahydrofolate + H2O + glycine <-> L-serine + (6S)-5,6,7,8-tetrahydrofolate in the intracellular. 5,10-Methylenetetrahydrofolate:glycine hydroxymethyltransferase (EC 2.1.2.1), encoded by Ta0811 or Ta1509 or Ta0010m.
- H2O + gamma-Glutamyl-beta-cyanoalanine <-> H(+) + 3-cyano-L-alaninate + L-glutamate in the intracellular. (5-Glutamyl)-peptide:amino-acid 5-glutamyltransferase (EC 2.3.2.2), encoded by Ta0994.
- H2O + gamma-glutamyl-beta-aminopropiononitrile <-> β-aminopropionitrile + L-glutamate in the intracellular. gamma-Glutamyl-beta-aminopropiononitrile amidohydrolase (EC 2.3.2.2), encoded by Ta0994.
- NH4(+) + L-aspartate(1-) <-> L-asparagine zwitterion + H2O in the intracellular. L-Asparagine amidohydrolase (EC 3.5.1.1, 3.5.1.38, 3.5.5.4), encoded by Ta0338 or Ta0315.
- H(+) + diphosphate(3-) + AMP + L-asparagine zwitterion <-> NH4(+) + ATP + L-aspartate(1-) in the intracellular. L-aspartate:ammonia ligase (AMP-forming) (EC 6.3.1.1, 6.3.5.4), encoded by Ta0315 or Ta0338.